model_bm_6 (elifesciences-publications/Brugia_metabolic_network): Arachidonic acid metabolism
Organism: an organism or community that the file does not name
13 reactions.
The model file names no subsystems; reactions are grouped by the subsystem or pathway that their identifiers have in BiGG, VMH, KEGG or MetaCyc, so a group may be only a fragment of its pathway.

reaction | equation | compartment | EC | gene rule | PMID
R03057: (7E,9E,11Z,14Z)-(5S,6S)-5,6-Epoxyicosa-7,9,11,14-tetraenoate hydrolase | H2O + Leukotriene A4 -> Leukotriene B4 | cytosol | - | - | -
R07034: Glutathione: 5-HPETE oxidoreductase | 2 Glutathione + 5(S)-Hydroperoxy-6-trans-8,11,14-cis-eicosatetraenoic acid -> H2O + Glutathione disulfide + 5-Hydroxyeicosatetraenoate | cytosol | - | - | -
R07035: Glutathione: 15-HPETE oxidoreductase | 2 Glutathione + 15(S)-HPETE -> H2O + Glutathione disulfide + (15S)-15-Hydroxy-5,8,11-cis-13-trans-eicosatetraenoate | cytosol | - | - | -
R07042: rxn04848 | 15(S)-HPETE -> 15H-11,12-EETA | cytosol | - | - | -
R07044: rxn04850 | H2O + 15H-11,12-EETA -> 11,12,15-THETA | cytosol | - | - | -
R07043: rxn04849 | 15(S)-HPETE -> 11H-14,15-EETA | cytosol | - | - | -
R07045: rxn04851 | H2O + 11H-14,15-EETA -> 11,14,15-THETA | cytosol | - | - | -
R07046: rxn04852 | NADPH + Oxygen + H+ + Arachidonate -> H2O + NADP+ + 19(S)-HETE | cytosol | - | - | -
R07048: rxn04854 | NADPH + Oxygen + H+ + Arachidonate -> H2O + NADP+ + 14,15-EET | cytosol | - | - | -
R07050: rxn04856 | NADPH + Oxygen + H+ + Arachidonate -> H2O + NADP+ + 11,12-EET | cytosol | - | - | -
R07051: rxn04857 | NADPH + Oxygen + H+ + Arachidonate -> H2O + NADP+ + 8,9-EET | cytosol | - | - | -
R07052: rxn04858 | NADPH + Oxygen + H+ + Arachidonate -> H2O + NADP+ + 5,6-EET | cytosol | - | - | -
R07054: rxn04860 | NADPH + Oxygen + H+ + Arachidonate -> H2O + NADP+ + 16(R)-HETE | cytosol | - | - | -